BiGGr 2861806_3: Cysteine Metabolism
Organism: Escherichia coli O141:H4 (genome 2861806.3)
12 reactions and 20 genes.
The model file names no subsystems; reactions are grouped by the subsystem or pathway that their identifiers have in BiGG, VMH, KEGG or MetaCyc, so a group may be only a fragment of its pathway.

1. Sulfate adenyltransferase (SADT2), EC 2.7.7.4
   ATP(4-) + GTP(4-) + H2O + sulfate => 5'-adenylyl sulfate(2-) + GDP(3-) + phosphate + diphosphate(3-)  (cytosol)
   Genes: KGFGGBIC_00971 and KGFGGBIC_00972

2. adenylyl-sulfate kinase (ADSK), EC 2.7.1.25
   5'-adenylyl sulfate(2-) + ATP(4-) => ADP(3-) + hydron + 3'-phosphonato-5'-adenylyl sulfate(4-)  (cytosol)
   Genes: KGFGGBIC_00973

3. sulfite reductase (NADPH2) (SULR), EC 1.8.1.2
   5 hydron + 3 NADPH(4-) + sulfite => 3 H2O + hydrogen sulfide + 3 NADP(3-)  (cytosol)
   Genes: KGFGGBIC_00954 and KGFGGBIC_00955

4. cysteine synthase (CYSS_2), EC 2.5.1.47, 2.5.1.65
   O-acetyl-L-serine + hydrogen sulfide => acetate + L-cysteine zwitterion + hydron  (cytosol)
   Genes: KGFGGBIC_01409 or KGFGGBIC_01416

5. Cysteine Desulfhydrase (CYSDS), EC 4.4.1.1, 4.4.1.28, 4.4.1.8
   L-cysteine zwitterion + H2O => hydrogen sulfide + ammonium + pyruvate  (cytosol)
   Genes: KGFGGBIC_00688 or KGFGGBIC_04862

6. cysteine transaminase irreversible (CYSTA), EC 2.6.1.1, 2.6.1.3
   2-oxoglutarate(2-) + L-cysteine zwitterion => L-glutamate(1-) + 3-mercaptopyruvate  (cytosol)
   Genes: KGFGGBIC_03115

7. 3-mercaptopyruvate sulfurtransferase (MCPST), EC 2.8.1.2
   hydrogen cyanide + 3-mercaptopyruvate => hydron + pyruvate + thiocyanate  (cytosol)
   Genes: KGFGGBIC_01315

8. L-cysteine sulfinic acid desulfurase (CYSSADS), EC 4.1.1.12, 4.4.1.1
   3-sulfinato-L-alaninate(2-) + 2 hydron => L-alanine + sulfur dioxide  (cytosol)
   Genes: KGFGGBIC_00908 or KGFGGBIC_02230

9. serine O-acetyltransferase (SERAT), EC 2.3.1.30
   acetyl-CoA(4-) + L-serine <=> O-acetyl-L-serine + coenzyme A(4-)  (cytosol)
   Genes: KGFGGBIC_00082

10. 3',5'-bisphosphate nucleotidase (BPNT), EC 3.1.3.7, 3.1.3.97
   H2O + adenosine 3',5'-bismonophosphate(4-) => adenosine 5'-monophosphate(2-) + phosphate  (cytosol)
   Genes: KGFGGBIC_04272

11. alanyl aminopeptidase (cys-gly) (AMPTASECG), EC 3.4.11.1, 3.4.11.2, 3.4.11.23
   L-cysteinylglycine zwitterion + H2O => L-cysteine zwitterion + glycine  (cytosol)
   Genes: KGFGGBIC_03111 or KGFGGBIC_04233 or KGFGGBIC_01313 or KGFGGBIC_03808

12. D-cysteine desulfhydrase (CYSDDS), EC 4.4.1.15
   D-cysteine zwitterion + H2O => hydrogen sulfide + ammonium + pyruvate  (cytosol)
   Genes: KGFGGBIC_01937